One subsystem of 1167 (emmaatlls/git_repository_emma), a genome-scale metabolic model of an organism or community that the file does not name: 103 reactions and 63 genes.
The model file names no subsystems; reactions are grouped by the subsystem or pathway that their identifiers have in BiGG, VMH, KEGG or MetaCyc, so a group may be only a fragment of its pathway.

1. Adenylate kinase, EC 2.7.4.3
   AMP + ATP <=> 2 ADP  (cytosol)
   Genes: BDLOJB_01884

2. Adentylate kinase (GTP), EC 2.7.4.10, 2.7.4.4
   AMP + GTP <=> ADP + GDP  (cytosol)
   Genes: BDLOJB_02238

3. Adenylate cyclase, EC 4.6.1.1
   ATP => CAMP + Diphosphate  (cytosol)
   Genes: BDLOJB_00228 or BDLOJB_00657

4. 3',5'-cyclic-nucleotide phosphodiesterase, EC 3.1.4.17, 3.1.4.53
   CAMP + H2O => AMP + H+  (cytosol)
   Genes: BDLOJB_02706 or BDLOJB_04886

5. ADPribose diphosphatase, EC 3.6.1.13
   ADPribose + H2O => AMP + 2 H+ + Alpha-D-Ribose 5-phosphate  (cytosol)
   Genes: BDLOJB_02251

6. Ap4A synthetase, EC 2.7.7
   2 ATP + H+ => P1,P4-Bis(5'-adenosyl) tetraphosphate + Diphosphate  (cytosol)
   Genes: BDLOJB_02527 or BDLOJB_03506

7. Ap4A hydrolase, EC 3.6.1.41
   P1,P4-Bis(5'-adenosyl) tetraphosphate + H2O => 2 ADP + 2 H+  (cytosol)

8. ATP amine hydrolysis (spontaneous), EC 3.5.4.17, 3.5.4.18
   ATP + H2O + H+ => ITP + Ammonium  (cytosol)
   Genes: none (spontaneous)

9. Nucleoside-triphosphatase (ITP), EC 3.6.1.5
   H2O + ITP => H+ + IDP + Phosphate  (cytosol)
   Genes: BDLOJB_02020

10. Nucleoside triphosphate pyrophosphorylase (itp), EC 3.6.1.-, 3.6.1.8, 3.6.1.9
   H2O + ITP => H+ + IMP + Diphosphate  (cytosol)
   Genes: BDLOJB_04103 or BDLOJB_04231

11. 5'-nucleotidase (IMP), EC 3.1.3.5, 3.1.3.99
   H2O + IMP => Inosine + Phosphate  (cytosol)
   Genes: BDLOJB_02925 or BDLOJB_04411

12. Purine-nucleoside phosphorylase (Inosine), EC 2.4.2.1, 2.4.2.15
   Inosine + Phosphate <=> Hypoxanthine + Alpha-D-Ribose 1-phosphate  (cytosol)
   Genes: BDLOJB_04953

13. Hypoxanthine dehydrogenase, EC 1.17.1.4
   H2O + Hypoxanthine + NAD+ => H+ + NADH + Xanthine  (cytosol)
   Genes: BDLOJB_00471 or BDLOJB_00473 or BDLOJB_00476 or (BDLOJB_00471 and BDLOJB_00473)

14. Purine-nucleoside phosphorylase (Xanthosine), EC 2.4.2.-, 2.4.2.1
   Phosphate + Xanthosine <=> Alpha-D-Ribose 1-phosphate + Xanthine  (cytosol)
   Genes: BDLOJB_04953

15. Purine-nucleoside phosphorylase (Adenosine), EC 2.4.2.1
   Adenosine + Phosphate <=> Adenine + Alpha-D-Ribose 1-phosphate  (cytosol)
   Genes: BDLOJB_04953

16. Adenine phosphoribosyltransferase, EC 2.4.2.7, 2.4.2.8
   Adenine + 5-Phospho-alpha-D-ribose 1-diphosphate => AMP + Diphosphate  (cytosol)
   Genes: BDLOJB_04844

17. Purine-nucleoside phosphorylase (Deoxyadenosine), EC 2.4.2.1
   Deoxyadenosine + Phosphate <=> 2-Deoxy-D-ribose 1-phosphate + Adenine  (cytosol)
   Genes: BDLOJB_04953

18. Purine-nucleoside phosphorylase (Deoxyguanosine), EC 2.4.2.1, 2.4.2.4
   Deoxyguanosine + Phosphate <=> 2-Deoxy-D-ribose 1-phosphate + Guanine  (cytosol)
   Genes: BDLOJB_04953

19. Purine-nucleoside phosphorylase (Deoxyinosine), EC 2.4.2.1, 2.4.2.4
   Deoxyinosine + Phosphate <=> 2-Deoxy-D-ribose 1-phosphate + Hypoxanthine  (cytosol)
   Genes: BDLOJB_04953

20. Hypoxanthine phosphoribosyltransferase (Hypoxanthine), EC 2.4.2.8
   Hypoxanthine + 5-Phospho-alpha-D-ribose 1-diphosphate => IMP + Diphosphate  (cytosol)
   Genes: BDLOJB_01885

21. Guanine phosphoribosyltransferase, EC 2.4.2.22, 2.4.2.7, 2.4.2.8
   Guanine + 5-Phospho-alpha-D-ribose 1-diphosphate => GMP + Diphosphate  (cytosol)
   Genes: BDLOJB_01885

22. Guanylate kinase (GMP:ATP), EC 2.7.4.8
   ATP + GMP <=> ADP + GDP  (cytosol)
   Genes: BDLOJB_02238

23. 5'-nucleotidase (GMP), EC 3.1.3.5
   GMP + H2O => Guanosine + Phosphate  (cytosol)
   Genes: BDLOJB_02925 or BDLOJB_04410 or BDLOJB_04411

24. Purine-nucleoside phosphorylase (Guanosine), EC 2.4.2.1, 2.4.2.15
   Guanosine + Phosphate <=> Guanine + Alpha-D-Ribose 1-phosphate  (cytosol)
   Genes: BDLOJB_04953

25. Xanthine dehydrogenase, EC 1.17.1.4
   H2O + NAD+ + Xanthine => H+ + NADH + Urate  (cytosol)
   Genes: BDLOJB_00476 or (BDLOJB_00471 and BDLOJB_00473)

26. Xanthine phosphoribosyltransferase, EC 2.4.2.22, 2.4.2.8
   5-Phospho-alpha-D-ribose 1-diphosphate + Xanthine => Diphosphate + Xanthosine 5'-phosphate  (cytosol)

27. 5'-nucleotidase (XMP), EC 3.1.3.5
   H2O + Xanthosine 5'-phosphate => Phosphate + Xanthosine  (cytosol)
   Genes: BDLOJB_02925 or BDLOJB_04410 or BDLOJB_04411

28. Cytosine deaminase, EC 3.5.4.1
   Cytosine + H2O + H+ => Ammonium + Uracil  (cytosol)
   Genes: BDLOJB_03035 or BDLOJB_04682

29. Uracil phosphoribosyltransferase, EC 2.4.2.9
   5-Phospho-alpha-D-ribose 1-diphosphate + Uracil => Diphosphate + UMP  (cytosol)
   Genes: BDLOJB_00732 or BDLOJB_01442 or BDLOJB_02531

30. 5'-nucleotidase (UMP), EC 3.1.3.5
   H2O + UMP => Phosphate + Uridine  (cytosol)
   Genes: BDLOJB_01875 or BDLOJB_02925 or BDLOJB_04410 or BDLOJB_04411

31. Uridine kinase  ATPUridine, EC 2.7.1.213, 2.7.1.48
   ATP + Uridine => ADP + H+ + UMP  (cytosol)
   Genes: BDLOJB_01394

32. UMP kinase, EC 2.7.4.14, 2.7.4.22, 2.7.4.4
   ATP + UMP <=> ADP + UDP  (cytosol)
   Genes: BDLOJB_02078 or BDLOJB_05063

33. Uridine kinase (GTP:Uridine), EC 2.7.1.48
   GTP + Uridine => GDP + H+ + UMP  (cytosol)
   Genes: BDLOJB_01394

34. Cytidylate kinase (CMP), EC 2.7.4.14, 2.7.4.25
   ATP + CMP <=> ADP + CDP  (cytosol)
   Genes: BDLOJB_05063

35. Nucleoside-diphosphate kinase (ATP:CDP), EC 2.7.4.6
   ATP + CDP <=> ADP + CTP  (cytosol)
   Genes: BDLOJB_01291

36. Nucleoside-triphosphatase (CTP), EC 3.6.1.15, 3.6.1.5
   CTP + H2O => CDP + H+ + Phosphate  (cytosol)
   Genes: BDLOJB_02020 or BDLOJB_04103

37. Pyruvate kinase(4), EC 2.7.1.40
   CDP + H+ + Phosphoenolpyruvate => CTP + Pyruvate  (cytosol)
   Genes: BDLOJB_02636

38. Nucleoside triphosphate pyrophosphorylase (ctp), EC 3.6.1.65, 3.6.1.8, 3.6.1.9
   CTP + H2O => CMP + H+ + Diphosphate  (cytosol)
   Genes: BDLOJB_04231

39. Ribonucleoside triphosphate reductase  CTP, EC 1.17.4.2
   CTP + Reduced thioredoxin => DCTP + H2O + Oxidized thioredoxin  (cytosol)
   Genes: BDLOJB_00910

40. DCTP deaminase, EC 3.5.4.13
   DCTP + H2O + H+ => DUTP + Ammonium  (cytosol)
   Genes: BDLOJB_02037

41. DUTP diphosphatase, EC 3.6.1.-, 3.6.1.23, 3.6.1.9
   DUTP + H2O => DUMP + H+ + Diphosphate  (cytosol)
   Genes: BDLOJB_02550

42. 5'-nucleotidase (dUMP), EC 3.1.3.5, 3.1.3.89
   DUMP + H2O => Deoxyuridine + Phosphate  (cytosol)
   Genes: BDLOJB_01875 or BDLOJB_02925 or BDLOJB_04410

43. Deoxyuridine kinase (ATP:Deoxyuridine), EC 2.7.1.145, 2.7.1.21
   ATP + Deoxyuridine => ADP + DUMP + H+  (cytosol)
   Genes: BDLOJB_02091

44. Thymidylate synthase, EC 2.1.1.45
   DUMP + 5,10-Methylenetetrahydrofolate => 7,8-Dihydrofolate + DTMP  (cytosol)
   Genes: BDLOJB_02972

45. DTMP kinase, EC 2.7.4.12, 2.7.4.13, 2.7.4.9
   ATP + DTMP <=> ADP + DTDP  (cytosol)

46. Nucleoside-diphosphate kinase (ATP:dTDP), EC 2.7.4.6
   ATP + DTDP <=> ADP + DTTP  (cytosol)
   Genes: BDLOJB_01291

47. Nucleoside triphosphate pyrophosphorylase (dttp), EC 3.6.1.19, 3.6.1.9
   DTTP + H2O => DTMP + H+ + Diphosphate  (cytosol)
   Genes: BDLOJB_00327 or BDLOJB_04231 or BDLOJB_05026

48. 5'-nucleotidase (dTMP), EC 3.1.3.35, 3.1.3.5, 3.1.3.89
   DTMP + H2O => Phosphate + Thymidine  (cytosol)
   Genes: BDLOJB_01875 or BDLOJB_02925 or BDLOJB_04410

49. Thymidine kinase (ATP:thymidine), EC 2.7.1.145, 2.7.1.21
   ATP + Thymidine => ADP + DTMP + H+  (cytosol)
   Genes: BDLOJB_02091

50. Uridylate kinase (dUMP), EC 2.7.4.13, 2.7.4.4, 2.7.4.9
   ATP + DUMP <=> ADP + DUDP  (cytosol)
   Genes: BDLOJB_02078

51. Nucleoside-diphosphate kinase (ATP:dUDP), EC 2.7.4.6
   ATP + DUDP <=> ADP + DUTP  (cytosol)
   Genes: BDLOJB_01291

52. Nucleoside-diphosphate kinase (ATP:dCDP), EC 2.7.4.6
   ATP + DCDP <=> ADP + DCTP  (cytosol)
   Genes: BDLOJB_01291

53. Nucleoside triphosphate pyrophosphorylase (dctp), EC 3.6.1.12, 3.6.1.65, 3.6.1.9
   DCTP + H2O => DCMP + H+ + Diphosphate  (cytosol)
   Genes: BDLOJB_00327 or BDLOJB_04231

54. Cytidylate kinase (dCMP), EC 2.7.4.13, 2.7.4.14, 2.7.4.25
   ATP + DCMP <=> ADP + DCDP  (cytosol)
   Genes: BDLOJB_05063

55. 5'-nucleotidase (dCMP), EC 3.1.3.5, 3.1.3.89
   DCMP + H2O => Deoxycytidine + Phosphate  (cytosol)
   Genes: BDLOJB_02925 or BDLOJB_04410

56. Deoxycytidine deaminase, EC 3.5.4.5
   Deoxycytidine + H2O + H+ => Deoxyuridine + Ammonium  (cytosol)
   Genes: BDLOJB_02037 or BDLOJB_03060

57. Ribonucleoside-diphosphate reductase (CDP), EC 1.17.4.1
   CDP + Reduced thioredoxin => DCDP + H2O + Oxidized thioredoxin  (cytosol)
   Genes: BDLOJB_02028 or BDLOJB_02826 or BDLOJB_03136 or BDLOJB_04501 or (BDLOJB_02028 and BDLOJB_02029) or (BDLOJB_00910 and BDLOJB_02028 and BDLOJB_02029)

58. Ribonucleoside-diphosphate reductase (CDP) (glutaredoxin)
   CDP + Glutaredoxin (reduced) => DCDP + Glutaredoxin (oxidized) + H2O  (cytosol)
   Genes: BDLOJB_02028

59. Diguanylate cyclase
   2 GTP => Cyclic diguanosine monophosphate + 2 Diphosphate  (cytosol)
   Genes: BDLOJB_00636 or BDLOJB_01247 or BDLOJB_01373 or BDLOJB_04540 or BDLOJB_04909

60. GTP amine hydrolysis (spontaneous)
   GTP + H2O + H+ => Ammonium + XTP  (cytosol)
   Genes: none (spontaneous)

61. Nucleoside triphosphate pyrophosphorylase (xtp), EC 3.6.1.-, 3.6.1.66
   H2O + XTP => H+ + Diphosphate + Xanthosine 5'-phosphate  (cytosol)
   Genes: BDLOJB_04103

62. Guanylate cyclase, EC 4.6.1.1, 4.6.1.2
   GTP => 3',5'-Cyclic GMP + Diphosphate  (cytosol)
   Genes: BDLOJB_00657 or BDLOJB_00994

63. 3',5'-cyclic-nucleotide phosphodiesterase, EC 3.1.4.17, 3.1.4.35
   3',5'-Cyclic GMP + H2O => GMP + H+  (cytosol)
   Genes: BDLOJB_03554 or BDLOJB_04886

64. Linear diguanylate phosphodiesterase
   5-Phosphoguanylyl(3->5)guanosine + H2O => 2 GMP + H+  (cytosol)

65. Nucleoside-diphosphate kinase (ATP:GDP), EC 2.7.4.6
   ATP + GDP <=> ADP + GTP  (cytosol)
   Genes: BDLOJB_01291

66. Nucleoside-diphosphate kinase (ATP:UDP), EC 2.7.4.6
   ATP + UDP <=> ADP + UTP  (cytosol)
   Genes: BDLOJB_01291

67. Nucleoside triphosphate pyrophosphorylase (utp), EC 3.6.1.8, 3.6.1.9
   H2O + UTP => H+ + Diphosphate + UMP  (cytosol)
   Genes: BDLOJB_04231 or BDLOJB_05026

68. Ribonucleoside triphosphate reductase  UTP, EC 1.17.4.2
   Reduced thioredoxin + UTP => DUTP + H2O + Oxidized thioredoxin  (cytosol)
   Genes: BDLOJB_00910

69. Nicotinate-nucleotide adenylyltransferase, EC 2.7.7.1, 2.7.7.18
   ATP + H+ + Nicotinate D-ribonucleotide <=> Deamino-NAD+ + Diphosphate  (cytosol)
   Genes: BDLOJB_02239

70. 5'-nucleotidase (CMP), EC 3.1.3.5, 3.1.3.91
   CMP + H2O => Cytidine + Phosphate  (cytosol)
   Genes: BDLOJB_02925 or BDLOJB_04410 or BDLOJB_04411

71. Cytidine deaminase, EC 3.5.4.5
   Cytidine + H2O + H+ => Ammonium + Uridine  (cytosol)
   Genes: BDLOJB_03060

72. ATP:cytidine 5'-phosphotransferase, EC 2.7.1.213, 2.7.1.48
   ATP + Cytidine => ADP + CMP + H+  (cytosol)
   Genes: BDLOJB_01394

73. Cytidine kinase (GTP), EC 2.7.1.213, 2.7.1.48
   Cytidine + GTP => CMP + GDP + H+  (cytosol)
   Genes: BDLOJB_01394

74. 5'-nucleotidase (AMP), EC 3.1.3.5
   AMP + H2O => Adenosine + Phosphate  (cytosol)
   Genes: BDLOJB_02925 or BDLOJB_04410 or BDLOJB_04411

75. Adenosine deaminase, EC 3.5.4.4
   Adenosine + H2O + H+ => Inosine + Ammonium  (cytosol)
   Genes: BDLOJB_03035 or BDLOJB_04383 or BDLOJB_04682

76. Adenosine kinase, EC 2.7.1.20, 2.7.1.74
   Adenosine + ATP => ADP + AMP + H+  (cytosol)
   Genes: BDLOJB_02625 or BDLOJB_02984

77. Nucleoside-triphosphatase (GTP), EC 3.6.1.15, 3.6.1.5, 3.6.5.1, 3.6.5.2, 3.6.5.3, 3.6.5.4, 3.6.5.5, 3.6.5.6
   GTP + H2O => GDP + H+ + Phosphate  (cytosol)
   Genes: BDLOJB_01348 or BDLOJB_01862 or BDLOJB_02020 or BDLOJB_02419 or BDLOJB_02663 or BDLOJB_03144 or (BDLOJB_01862 and BDLOJB_03530)

78. Nucleoside triphosphate pyrophosphorylase (gtp), EC 3.6.1.-, 3.6.1.8, 3.6.1.9
   GTP + H2O => GMP + H+ + Diphosphate  (cytosol)
   Genes: BDLOJB_04231

79. Nucleoside triphosphate pyrophosphorylase (atp), EC 3.6.1.8, 3.6.1.9
   ATP + H2O => AMP + H+ + Diphosphate  (cytosol)
   Genes: BDLOJB_04231

80. Pyruvate kinase(2), EC 2.7.1.40
   H+ + Phosphoenolpyruvate + UDP => Pyruvate + UTP  (cytosol)
   Genes: BDLOJB_02636

81. Pyruvate kinase(3), EC 2.7.1.40
   GDP + H+ + Phosphoenolpyruvate => GTP + Pyruvate  (cytosol)
   Genes: BDLOJB_02636

82. Ribonucleoside-diphosphate reductase (ADP), EC 1.17.4.1
   ADP + Reduced thioredoxin => DADP + H2O + Oxidized thioredoxin  (cytosol)
   Genes: BDLOJB_02028 or BDLOJB_02826 or BDLOJB_03136 or BDLOJB_04501 or (BDLOJB_02028 and BDLOJB_02029) or (BDLOJB_00910 and BDLOJB_02028 and BDLOJB_02029)

83. Deoxyadenylate kinase, EC 2.7.4.11, 2.7.4.13, 2.7.4.3
   ATP + DAMP <=> ADP + DADP  (cytosol)
   Genes: BDLOJB_01884

84. Nucleoside-diphosphate kinase (ATP:dADP), EC 2.7.4.6
   ATP + DADP <=> ADP + DATP  (cytosol)
   Genes: BDLOJB_01291

85. DATP amine hydrolysis (spontaneous)
   DATP + H2O + H+ => DITP(4-) + Ammonium  (cytosol)
   Genes: none (spontaneous)

86. Nucleoside-triphosphatase (dITP)
   DITP(4-) + H2O => DIDP; 2'-deoxyinosine-5'-diphosphate(3-) + H+ + Phosphate  (cytosol)
   Genes: BDLOJB_04103

87. Nucleoside triphosphate pyrophosphorylase (ditp), EC 3.6.1.-, 3.6.1.66
   DITP(4-) + H2O => DIMP C10H12N4O7P + H+ + Diphosphate  (cytosol)
   Genes: BDLOJB_04103 or BDLOJB_04231

88. 5'-nucleotidase (dIMP)
   DIMP C10H12N4O7P + H2O => Deoxyinosine + Phosphate  (cytosol)
   Genes: BDLOJB_02925

89. Nucleoside triphosphate pyrophosphorylase (datp), EC 3.6.1.19, 3.6.1.9
   DATP + H2O => DAMP + H+ + Diphosphate  (cytosol)
   Genes: BDLOJB_00327 or BDLOJB_04231

90. 5'-nucleotidase (dAMP), EC 3.1.3.5, 3.1.3.89
   DAMP + H2O => Deoxyadenosine + Phosphate  (cytosol)
   Genes: BDLOJB_02925 or BDLOJB_04410 or BDLOJB_04411

91. Deoxyadenosine deaminase, EC 3.5.4.4
   Deoxyadenosine + H2O + H+ => Deoxyinosine + Ammonium  (cytosol)
   Genes: BDLOJB_03035 or BDLOJB_04383

92. Ribonucleoside-diphosphate reductase (ADP) (glutaredoxin)
   ADP + Glutaredoxin (reduced) => DADP + Glutaredoxin (oxidized) + H2O  (cytosol)
   Genes: BDLOJB_02028

93. Ribonucleoside-diphosphate reductase (GDP), EC 1.17.4.1
   GDP + Reduced thioredoxin => DGDP + H2O + Oxidized thioredoxin  (cytosol)
   Genes: BDLOJB_02028 or BDLOJB_02826 or BDLOJB_03136 or BDLOJB_04501 or (BDLOJB_02028 and BDLOJB_02029) or (BDLOJB_00910 and BDLOJB_02028 and BDLOJB_02029)

94. Deoxyguanylate kinase (dGMP:ATP), EC 2.7.4.12, 2.7.4.13, 2.7.4.8
   ATP + DGMP <=> ADP + DGDP  (cytosol)
   Genes: BDLOJB_02238

95. Nucleoside-diphosphate kinase (ATP:dGDP), EC 2.7.4.6
   ATP + DGDP <=> ADP + DGTP  (cytosol)
   Genes: BDLOJB_01291

96. Nucleoside triphosphate pyrophosphorylase (dgtp), EC 3.6.1.-, 3.6.1.19, 3.6.1.9
   DGTP + H2O => DGMP + H+ + Diphosphate  (cytosol)
   Genes: BDLOJB_04231

97. 5'-nucleotidase (dGMP), EC 3.1.3.5, 3.1.3.89
   DGMP + H2O => Deoxyguanosine + Phosphate  (cytosol)
   Genes: BDLOJB_02925 or BDLOJB_04410 or BDLOJB_04411

98. Nucleoside triphosphate tripolyhydrolase, EC 3.1.5.1
   DGTP + H2O => Deoxyguanosine + Inorganic triphosphate  (cytosol)
   Genes: BDLOJB_03030

99. Ribonucleoside-diphosphate reductase (GDP) (glutaredoxin)
   GDP + Glutaredoxin (reduced) => DGDP + Glutaredoxin (oxidized) + H2O  (cytosol)
   Genes: BDLOJB_02028

100. Ribonucleoside-diphosphate reductase (UDP), EC 1.17.4.1
   Reduced thioredoxin + UDP => DUDP + H2O + Oxidized thioredoxin  (cytosol)
   Genes: BDLOJB_02028 or BDLOJB_02826 or BDLOJB_03136 or BDLOJB_04501 or (BDLOJB_02028 and BDLOJB_02029) or (BDLOJB_00910 and BDLOJB_02028 and BDLOJB_02029)

101. Ribonucleoside-diphosphate reductase (UDP) (glutaredoxin)
   Glutaredoxin (reduced) + UDP => DUDP + Glutaredoxin (oxidized) + H2O  (cytosol)
   Genes: BDLOJB_02028

102. Ribonucleoside triphosphate reductase  ATP, EC 1.17.4.2
   ATP + Reduced thioredoxin => DATP + H2O + Oxidized thioredoxin  (cytosol)
   Genes: BDLOJB_00910

103. Ribonucleoside triphosphate reductase  GTP, EC 1.17.4.2
   GTP + Reduced thioredoxin => DGTP + H2O + Oxidized thioredoxin  (cytosol)
   Genes: BDLOJB_00910

Subsystem: Nucleotide Salvage Pathway